One subsystem of Path2Models BMID000000141400, a genome-scale metabolic model of Lawsonia intracellularis (strain PHE/MN1-00): 1 reaction and 1 gene.
The model assigns no subsystems; reactions are grouped by the KEGG pathway of their KEGG reaction, so a group may be only a fragment of its pathway. Arrows are two-way because the pipeline did not curate directions.

1. Acetyl-CoA:carbon-dioxide ligase (ADP-forming), EC 6.4.1.2
   H(+) + malonyl-CoA(5-) + ADP + phosphate ⇌ acetyl-CoA(4-) + ATP + bicarbonate  (intracellular)
   Genes: LI0489

Subsystem: Aflatoxin biosynthesis